Metabolism of cofactors and vitamins in an organism or community that the file does not name
Subsystem of modelXML (gzelixir/AlgorithmMarket), a genome-scale metabolic model of an organism or community that the file does not name. It holds 95 reactions and 94 genes.

reaction | equation | compartment | EC | gene rule | PMID
ADCOBAK: Adenosyl cobinamide kinase | ATP + Adenosyl cobinamide -> H+ + Adenosyl cobinamide phosphate + ADP | cytoplasm | 2.7.1.156 | A1561 | -
ACBIPGT: Adenosyl cobainamide GTP transferase | H+ + Adenosyl cobinamide phosphate + GTP -> Adenosine-GDP-cobinamide + Diphosphate | cytoplasm | 2.7.1.156, 2.7.7.62 | A1561 | -
COBPS: cobalamin-5'-phosphate synthase | Adenosine-GDP-cobinamide + N1-(alpha-D-ribosyl)-5,6-dimethylbenzimidazole -> H+ + Cobamide coenzyme + GMP | cytoplasm | 2.7.8.26 | A2782 | -
ADCOBHEXS: adenosylcobyric acid synthase | 4 H2O + 4 ATP + Adenosyl cobyrinate diamide + 4 L-Glutamine -> 4 H+ + 4 Phosphate + 4 ADP + 4 L-Glutamate + adenosyl-cobyric acid | cytoplasm | 6.3.5.10 | A1650 | -
DHFS: dihydrofolate synthase | ATP + L-Glutamate + Dihydropteroate -> H+ + Phosphate + ADP + 7,8-Dihydrofolate | cytoplasm | 6.3.2.12 | A0401 | -
ADCS: 4-amino-4-deoxychorismate synthase | L-Glutamine + Chorismate -> L-Glutamate + 4-amino-4-deoxychorismate | cytoplasm | 2.6.1.85 | A1098 and A1762 | -
ADCL: 4-aminobenzoate synthase | 4-amino-4-deoxychorismate -> H+ + Pyruvate + 4-Aminobenzoate | cytoplasm | 4.1.3.38 | A0380 | -
DHPS1: dihydropteroate synthase | 4-Aminobenzoate + 2-Amino-4-hydroxy-6-hydroxymethyl-7,8-dihydropteridine -> H2O + Dihydropteroate | cytoplasm | 2.5.1.15 | A1294 | -
DHPS3: dihydropteroate synthase | 4-Aminobenzoate + 2-Amino-4-hydroxy-6-hydroxymethyl-7,8-dihydropteridine diphosphate -> Diphosphate + Dihydropteroate | cytoplasm | 2.5.1.15 | A1294 | -
AOXS: 8-amino-7-oxononanoate synthase | H+ + L-Alanine + Pimeloyl-CoA <-> CoA + CO2 + 8-Amino-7-oxononanoate | cytoplasm | 2.3.1.47 | A1281 | -
BACCL: biotin-[acetyl-CoA-carboxylase] ligase | H+ + ATP + Biotin -> Diphosphate + Biotinyl-5'-AMP | cytoplasm | 6.3.4.15 | A0084 | -
BTMAT1: Butyryl-[acyl-carrier protein]:malonyl-CoA C-acyltransferase | H+ + NADPH + But-2-enoyl-[acyl-carrier protein] -> NADP+ + Butyryl-[acyl-carrier protein] | cytoplasm | 1.3.1.10 | A1676 | -
CPC8MM: precorrin-8X methylmutase | Cobalt-precorrin 8 <-> Cobyrinate | cytoplasm | 5.4.99.61 | A0528 | -
DB4PS: 3,4-Dihydroxy-2-butanone-4-phosphate | D-Ribulose 5-phosphate -> H+ + 3,4-dihydroxy-2-butanone 4-phosphate + Formate | cytoplasm | 4.1.99.12 | A0427 | -
RBFSA: riboflavin synthase | 3,4-dihydroxy-2-butanone 4-phosphate + 4-(1-D-Ribitylamino)-5-aminouracil -> 2 H2O + Phosphate + 6,7-Dimethyl-8-(1-D-ribityl)lumazine | cytoplasm | 2.5.1.78 | A0136 | -
RBFSB: riboflavin synthase | 2 6,7-Dimethyl-8-(1-D-ribityl)lumazine -> 4-(1-D-Ribitylamino)-5-aminouracil + Riboflavin | cytoplasm | 2.5.1.9 | A2264 | -
RBFK: riboflavin kinase | ATP + Riboflavin -> H+ + ADP + flavin mononucleotide | cytoplasm | 2.7.1.26 | A2398 | -
FMNAT: FMN adenylyltransferase | H+ + ATP + flavin mononucleotide -> Diphosphate + FAD | cytoplasm | 2.7.7.2 | A2398 | -
DBTS: dethiobiotin synthase | ATP + CO2 + 7,8-Diaminononanoate -> 3 H+ + Phosphate + ADP + Dethiobiotin | cytoplasm | 6.3.3.3 | A2727 | -
DDMAT5: Dodecanoyl-[acyl-carrier protein]: malonyl-CoA  C-acyltransferase | H+ + NADH + trans-Dodec-2-enoyl-[acyl-carrier protein] -> NAD+ + Dodecanoyl-ACP (n-C12:0ACP) | cytoplasm | 1.3.1.10 | A1676 | -
DEMAT4: Decanoyl-[acyl-carrier protein]:malonyl-CoA  C-acyltransferase | H+ + NADH + trans-Dec-2-enoyl-[acyl-carrier protein] -> NAD+ + Decanoyl-[acyl-carrier protein] | cytoplasm | 1.3.1.10 | A1676 | -
DHNPA: dihydroneopterin aldolase | 2-Amino-4-hydroxy-6-(D-erythro-1,2,3-trihydroxypropyl)-7,8-dihydropteridine -> Glycolaldehyde + 2-Amino-4-hydroxy-6-hydroxymethyl-7,8-dihydropteridine | cytoplasm | 4.1.2.25 | A0307 | -
HPPK: 2-amino-4-hydroxy-6-hydroxymethyldihydropteridine diphosphokinase | ATP + 2-Amino-4-hydroxy-6-hydroxymethyl-7,8-dihydropteridine -> H+ + AMP + 2-Amino-4-hydroxy-6-hydroxymethyl-7,8-dihydropteridine diphosphate | cytoplasm | 2.7.6.3 | A0306 or A2561 | -
GLUTRR: glutamyl-tRNA reductase | H+ + NADPH + L-Glutamyl-tRNA(Glu) -> NADP+ + L-Glutamate 1-semialdehyde + tRNA (Glu) | cytoplasm | 1.2.1.70 | A1302 | -
G1SAT: glutamate-1-semialdehyde aminotransferase | L-Glutamate 1-semialdehyde <-> 5-Amino-4-oxopentanoate | cytoplasm | 5.4.3.8 | A2206 | -
PPBNGS: porphobilinogen synthase | 2 5-Amino-4-oxopentanoate -> H+ + 2 H2O + Porphobilinogen | cytoplasm | 4.2.1.24 | G0127 or A1753 | -
HMBS: hydroxymethylbilane synthase | H2O + 4 Porphobilinogen -> 4 Ammonium + Hydroxymethylbilane | cytoplasm | 2.5.1.61 | A1610 | -
UPP3S: uroporphyrinogen-III synthase | Hydroxymethylbilane -> H2O + Uroporphyrinogen III | cytoplasm | 4.2.1.75 | A1192 | -
UPP3MT: uroporphyrinogen methyltransferase | 2 S-Adenosyl-L-methionine + Uroporphyrinogen III -> 2 H+ + 2 S-Adenosyl-L-homocysteine + dihydrosirohydrochlorin | cytoplasm | 2.1.1.107 | A2769 or A1192 | -
UPPDC1: uroporphyrinogen decarboxylase (uroporphyrinogen III) | 4 H+ + Uroporphyrinogen III -> 4 CO2 + Coproporphyrinogen III | cytoplasm | 4.1.1.37 | A0823 | -
CPPPGO: coproporphyrinogen oxidase | 2 H+ + O2 + Coproporphyrinogen III -> 2 H2O + 2 CO2 + Protoporphyrinogen IX | cytoplasm | 1.3.3.3 | A1828 | -
CPPPGOAN: Oxygen Independent coproporphyrinogen-III oxidase | Coproporphyrinogen III + 2 S-Adenosyl-L-methionine -> 2 CO2 + Protoporphyrinogen IX + 2 5'-Deoxyadenosine + 2 L-Methionine | cytoplasm | 1.3.99.22 | A1990 or A2831 | -
GTPCI: GTP cyclohydrolase I | H2O + GTP -> H+ + 2-Amino-4-hydroxy-6-(erythro-1,2,3-trihydroxypropyl)dihydropteridine triphosphate + Formate | cytoplasm | 3.5.4.16 | G0128 or A2444 | -
PTHPS: 6-pyruvoyltetrahydropterin synthase | 2-Amino-4-hydroxy-6-(erythro-1,2,3-trihydroxypropyl)dihydropteridine triphosphate -> Inorganic triphosphate + 6-Pyruvoyl-5,6,7,8-tetrahydropterin | cytoplasm | 4.2.3.12 | A0457 | -
GTPCII: GTP cyclohydrolase II | 3 H2O + GTP -> 2 H+ + Diphosphate + Formate + 2,5-Diamino-6-hydroxy-4-(5'-phosphoribosylamino)-pyrimidine | cytoplasm | 3.5.4.25 | A0427 | -
DHPPDA2: diaminohydroxyphosphoribosylaminopyrimidine deaminase | H+ + H2O + 2,5-Diamino-6-hydroxy-4-(5'-phosphoribosylamino)-pyrimidine -> Ammonium + 5-Amino-6-(5'-phosphoribosylamino)uracil | cytoplasm | 3.5.4.26 | A1465 | -
APRAUR: 5-amino-6-(5-phosphoribosylamino)uracil reductase | H+ + NADPH + 5-Amino-6-(5'-phosphoribosylamino)uracil -> NADP+ + 5-Amino-6-(5'-phosphoribitylamino)uracil | cytoplasm | 1.1.1.193 | A1465 or A0498 | -
HMPK1: hydroxymethylpyrimidine kinase (ATP) | ATP + 4-Amino-5-hydroxymethyl-2-methylpyrimidine -> H+ + ADP + 4-Amino-2-methyl-5-phosphomethylpyrimidine | cytoplasm | 2.7.1.49 | A0025 | -
PMPK: phosphomethylpyrimidine kinase | ATP + 4-Amino-2-methyl-5-phosphomethylpyrimidine -> ADP + 2-Methyl-4-amino-5-hydroxymethylpyrimidine diphosphate | cytoplasm | 2.7.4.7 | A0025 | -
TMPPP: thiamine-phosphate diphosphorylase | H+ + 2-Methyl-4-amino-5-hydroxymethylpyrimidine diphosphate + 4-Methyl-5-(2-phosphoethyl)-thiazole -> Diphosphate + Thiamin monophosphate | cytoplasm | 2.5.1.3 | A0279 | -
TMPKR: thiamine-phosphate kinase | ATP + Thiamin monophosphate <-> ADP + Thiamine diphosphate | cytoplasm | 2.7.4.16 | A1254 | -
ICHORS: isochorismate synthase | Chorismate <-> Isochorismate | cytoplasm | 5.4.4.2 | A0999 | -
SEPHCC: 2-succinyl-5-enolpyruvyl-6-hydroxy-3-cyclohexene-1-carboxylate synthase | H+ + 2-Oxoglutarate + Isochorismate -> CO2 + 2-Succinyl-5-enolpyruvyl-6-hydroxy-3-cyclohexene-1-carboxylate | cytoplasm | 2.2.1.9 | A1531 | -
KARA1: ketol-acid reductoisomerase (2,3-dihydroxy-3-methylbutanoate) | NADP+ + (R)-2,3-Dihydroxy-3-methylbutanoate <-> H+ + NADPH + (S)-2-Acetolactate | cytoplasm | 1.1.1.86 | A1278 | -
KARA2: ketol-acid reductoisomerase (2-Acetolactate) | H+ + NADPH + (S)-2-Aceto-2-hydroxybutanoate <-> NADP+ + (R)-2,3-Dihydroxy-3-methylpentanoate | cytoplasm | 1.1.1.86 | A1278 | -
MEHLER1: Flavin dependent dioxygen reduction (NADP/NADPH) | 2 H+ + 2 NADPH + O2 -> 2 NADP+ + 2 H2O | cytoplasm | 1.6.5.2 | A1743 and A1321 | -
MOHMT: 3-methyl-2-oxobutanoate hydroxymethyltransferase | H2O + 3-Methyl-2-oxobutanoate + 5,10-Methylenetetrahydrofolate -> 5,6,7,8-Tetrahydrofolate + 2-Dehydropantoate | cytoplasm | 2.1.2.11 | A1829 | -
DPR: 2-dehydropantoate 2-reductase | H+ + NADPH + 2-Dehydropantoate -> NADP+ + (R)-Pantoate | cytoplasm | 1.1.1.169 | - | -
FMETTRS: Methionyl-tRNA formyltransferase | L-Methionyl-tRNA (Met) + 10-Formyltetrahydrofolate <-> 5,6,7,8-Tetrahydrofolate + N-formyl-L-methionyl-tRNA | cytoplasm | 2.1.2.9 | A1653 | -
MPCHLS: Magnesium-protoporphyrin IX chelatase | H2O + ATP + NAD+ + Mg + Protoporphyrin -> 2 H+ + Phosphate + ADP + NADH + Magnesium protoporphyrin | cytoplasm | 6.6.1.1 | A0596 and (A1000 or A1018) and A2256 | -
MPMETS: Magnesium protoporphyrin IX methyltransferase | S-Adenosyl-L-methionine + Magnesium protoporphyrin -> S-Adenosyl-L-homocysteine + Magnesium protoporphyrin monomethyl ester | cytoplasm | 2.1.1.11 | A0908 | -
MPMEODR: magnesium-protoporphyrin-IX 13-monomethyl ester,NADPH:oxygen oxidoreductase (hydroxylating) | H+ + NADPH + O2 + Magnesium protoporphyrin monomethyl ester -> NADP+ + H2O + 13(1)-Hydroxy-magnesium-protoporphyrin IX 13-monomethyl ester | cytoplasm | 1.14.13.81 | A0707 or A1992 | -
MPMEODR1: magnesium-protoporphyrin-IX 13-monomethyl ester,NADPH:oxygen oxidoreductase (hydroxylating) | H+ + NADPH + O2 + 13(1)-Hydroxy-magnesium-protoporphyrin IX 13-monomethyl ester -> NADP+ + 2 H2O + 13(1)-Oxo-magnesium-protoporphyrin IX 13-monomethyl ester | cytoplasm | 1.14.13.81 | A1992 or A0707 | -
MPMEODR2: magnesium-protoporphyrin-IX 13-monomethyl ester,NADPH:oxygen oxidoreductase (hydroxylating) | H+ + NADPH + O2 + 13(1)-Oxo-magnesium-protoporphyrin IX 13-monomethyl ester -> Divinylprotochlorophyllide + NADP+ + 2 H2O | cytoplasm | 1.14.13.81 | A0707 or A1992 | -
4VCR: divinyl chlorophyllide a 8-vinyl-reductase | Divinylprotochlorophyllide + H+ + NADPH -> monovinyl protochlorophyllide a + NADP+ | cytoplasm | 1.3.7.7 | A1652 and A2347 and A2345 | -
PCR: protochlorophyllide reductase | H+ + NADPH + monovinyl protochlorophyllide a -> NADP+ + Chlorophyllide a | cytoplasm | 1.3.1.33 | A0210 | -
CHPS: chlorophyll synthase | H+ + Chlorophyllide a + Phytyl diphosphate -> Diphosphate + Chlorophyll a | cytoplasm | 2.5.1.62 | A0548 | -
NADK: NAD kinase | ATP + NAD+ -> H+ + NADP+ + ADP | cytoplasm | 2.7.1.23 | A0217 or A2625 | -
PNTK: pantothenate kinase | ATP + (R)-Pantothenate -> H+ + ADP + D-4'-Phosphopantothenate | cytoplasm | 2.7.1.33 | A2302 | -
PPNCL: phosphopantothenate-cysteine ligase | L-Cysteine + CTP + D-4'-Phosphopantothenate -> H+ + Phosphate + CDP + N-((R)-4-Phosphopantothenoyl)-L-cysteine | cytoplasm | 6.3.2.5 | A1427 | -
PPCDC: phosphopantothenoylcysteine decarboxylase | H+ + N-((R)-4-Phosphopantothenoyl)-L-cysteine -> CO2 + Pantetheine 4'-phosphate | cytoplasm | 4.1.1.36 | A1427 | -
PTPAT: pantetheine-phosphate adenylyltransferase | H+ + ATP + Pantetheine 4'-phosphate <-> Diphosphate + Dephospho-CoA | cytoplasm | 2.7.7.3 | A0316 | -
DPCOAK: dephospho-CoA kinase | ATP + Dephospho-CoA -> H+ + CoA + ADP | cytoplasm | 2.7.1.24 | A2714 | -
PYAM5PO: pyridoxamine-phosphate oxidase | H2O + O2 + Pyridoxamine 5'-phosphate -> Ammonium + Hydrogen peroxide + Pyridoxal 5'-phosphate | cytoplasm | 1.4.3.5 | A2591 | -
PDX5PO: pyridoxine 5'-phosphate oxidase | O2 + Pyridoxine 5'-phosphate <-> H+ + Hydrogen peroxide + Pyridoxal 5'-phosphate | cytoplasm | 1.4.3.5 | A2591 | -
PYDX5PS: pyridoxine 5'-phosphate synthase | 1-deoxy-D-xylulose 5-phosphate + 3-Amino-2-oxopropyl phosphate <-> 2 H2O + Phosphate + Pyridoxine 5'-phosphate | cytoplasm | 2.6.99.2 | A0094 | -
QULNS: quinolinate synthase | Iminoaspartate + Dihydroxyacetone phosphate -> 2 H2O + Phosphate + Quinolinate | cytoplasm | 2.5.1.72 | A1968 | -
NNDPR: nicotinate-nucleotide diphosphorylase (carboxylating) | 2 H+ + 5-Phospho-alpha-D-ribose 1-diphosphate + Quinolinate -> Diphosphate + CO2 + Nicotinate D-ribonucleotide | cytoplasm | 2.4.2.19 | A0366 | -
NNATR: nicotinate-nucleotide adenylyltransferase | H+ + ATP + Nicotinate D-ribonucleotide <-> Diphosphate + Deamino-NAD+ | cytoplasm | 2.7.7.18 | A0878 | -
NADS1: NAD synthase (nh4) | ATP + Ammonium + Deamino-NAD+ -> H+ + Diphosphate + AMP + NAD+ | cytoplasm | 6.3.1.5 | A1784 | -
SUCBZS: O-succinylbenzoate-CoA synthase | 2-Succinyl-6-hydroxy-2,4-cyclohexadiene-1-carboxylate -> H2O + o-Succinylbenzoate | cytoplasm | 4.2.1.113 | A2642 | -
SUCBZL: o-succinylbenzoate-CoA ligase | CoA + ATP + o-Succinylbenzoate -> Diphosphate + AMP + O-Succinylbenzoyl-CoA | cytoplasm | 6.2.1.26 | A1250 | -
NPHS: naphthoate synthase | O-Succinylbenzoyl-CoA -> CoA + 1,4-Dihydroxy-2-naphthoate | cytoplasm | 4.1.3.36 | A0268 | -
DHNAPHT: 1,4-dihydroxy-2-naphthoate phytyltransferase | NAD+ + Phytyl diphosphate + 1,4-Dihydroxy-2-naphthoate <-> Diphosphate + CO2 + NADH + 2-Phytyl-1,4-naphthoquinone | cytoplasm | 2.5.1.74 | A1984 | -
DMPHQM: demethylphylloquinone methyltransferase | S-Adenosyl-L-methionine + 2-Phytyl-1,4-naphthoquinone -> H+ + S-Adenosyl-L-homocysteine + Phylloquinone | cytoplasm | 2.1.1.163 | A1100 or A1120 | -
THD2: NAD(P) transhydrogenase | NADP+ [cytoplasm] + 2 H+ [extracellular] + NADH [cytoplasm] -> 2 H+ [cytoplasm] + NADPH [cytoplasm] + NAD+ [cytoplasm] | several | 1.6.1.1, 1.6.1.2 | A0984 and A0986 | -
THD5: NAD transhydrogenase | NADPH + NAD+ -> NADP+ + NADH | cytoplasm | 1.6.1.2, 1.6.1.2 | A0984 and A0986 and A0985 | -
THPDH: NAD-dependent threonine 4-phosphate dehydrogenase | NAD+ + O-Phospho-4-hydroxy-L-threonine -> H+ + NADH + 2-Amino-3-oxo-4-phosphonooxybutyrate | cytoplasm | 1.1.1.262 | A0671 | -
DTCPHMT: delta-tocopherol C-methyltransferase | S-Adenosyl-L-methionine + δ-tocopherol -> S-Adenosyl-L-homocysteine + H+ + β-tocopherol | cytoplasm | 2.1.1.95 | A1791 | -
GTCPHMT: gamma-tocopherol C-methytransferase | S-Adenosyl-L-methionine + γ-tocopherol -> S-Adenosyl-L-homocysteine + H+ + α-tocopherol | cytoplasm | 2.1.1.95 | A1791 | -
HPT: tocopherol phytyltransferase | H+ + Homogentisate + Phytyl diphosphate <-> CO2 + 2-methyl-6-phytyl-1,4-benzoquinol + Diphosphate | cytoplasm | 2.5.1.115 | A0703 | -
MPTQMT: methyl phytyl quinone methyl transferase | S-Adenosyl-L-methionine + 2-methyl-6-phytyl-1,4-benzoquinol -> S-Adenosyl-L-homocysteine + H+ + 2,3-dimethyl-6-phytyl-1,4-benzoquinol | cytoplasm | 2.1.1.195 | A2739 | -
MSBQMT: methyl solanyl benzoquinone methyl transferase | S-Adenosyl-L-methionine + 2-methyl-6-solanyl-1,4-benzoquinone -> S-Adenosyl-L-homocysteine + H+ + plastoquinol-9 | cytoplasm | 2.1.1.195 | A2739 | -
PQ9cpm: plastoquinol translocation to cytoplasmic membrane | plastoquinol-9 [cytoplasm] -> plastoquinol-9 (cytoplasmic membrane) [cytoplasmic membrane] | several | - | - | -
PQ9tlm: plastoquinol translocation to thylakoid membrane | plastoquinol-9 [cytoplasm] -> plastoquinol-9 (thylakoid membrane) [thylakoid membrane] | several | - | - | -
NCTNA: Nicotinamidase | nicotinamide + H2O -> Nicotinate + Ammonium | cytoplasm | 3.5.1.19 | A0642 | -
NAMNPP: nicotinic acid mononucleotide pyrophosphorylase | H2O + ATP + 5-Phospho-alpha-D-ribose 1-diphosphate + Nicotinate -> Phosphate + Diphosphate + ADP + Nicotinate D-ribonucleotide | cytoplasm | 6.3.4.21 | A0508 | -
NRK: ribosylnicotinamide kinase | ATP + 1-(β-D ribofuranosyl)nicotinamide <-> ADP + NMN + H+ | cytoplasm | 2.7.1.22, 2.7.7.1 | F0006 | -
NMNATR: nicotinamide-nucleotide adenylyltransferase | H+ + ATP + NMN <-> Diphosphate + NAD+ | cytoplasm | 2.7.7.1 | A0878 | -
FCLT: Heme B synthesis reaction | Fe2+ + Protoporphyrin -> H+ + Protoheme | cytoplasm | 4.99.1.1 | A2589 | -
HMOX: heme oxygenase | Protoheme + 3 O2 + 3 NADH + 4 H+ -> biliverdin + carbon monoxide + Fe2+ + 3 NAD+ + 3 H2O | cytoplasm | 1.14.99.3 | A1991 or A2508 | -
BLVDR: biliverdin reductase | biliverdin + NADPH + H+ -> bilirubin + NADP+ | cytoplasm | 1.3.1.24 | A2324 | -
PCBOR: Phycocyanobilin:ferredoxin oxidoreductase | biliverdin + 4 ferredoxin (reduced form, [2Fe-2S] type) + 4 H+ -> phycocyanobilin + 4 ferredoxin (oxidixed form, [2Fe-2S] type | cytoplasm | 1.3.7.5 | A2228 | -
FTHFCL: 5-formyltetrahydrofolate cyclo-ligase | ATP + 5-Formyltetrahydrofolate -> Phosphate + ADP + 5,10-Methenyltetrahydrofolate | cytoplasm | 6.3.3.2 | A1235 or A2432 | -
THFAT: tetrahydrofolate aminomethyltransferase | H2O + 5,10-Methenyltetrahydrofolate -> H+ + 5-Formyltetrahydrofolate | cytoplasm | 2.1.2.10 | A1703 | -

Genes: A1652, A2347, A2345, A1561, A0380, A1650, A1098, A1762, A1281, A1465, A0498, A0084, A1676, A0548, A2782, A0528, A1828, A1990, A2831, A0427, A2727, A0401, A1984, A0307, A1294, A1100, A1120, A2714, A2589, A2398, A1235, A2432, A2206, A1302, G0128, A2444, A1610, A0025, A0306, A2561, A0999, A1278, A1743, A1321, A1829, A0596, A1000, A1018, A2256, A0707, A1992, A0908, A0217, A2625, A1784, A0508, A0878, A0366, A0268, A0210, A2591, A2302, G0127, A1753, A1427, A0457, A0316, A0094, A1968, A0136, A2264, A1531, A1250, A2642, A0984, A0986, A0985, A1703, A0671, A1254, A0279, A2769, A1192, A0823, A2324, A1791, A1653, A1991, A2508, A0703, A2739, A0642, F0006, A2228